Cardiolipin Biosynthesis CL(i-12:0/a-15:0/i-22:0/i-17:0) (SMP0050067, PW050975)

Organism: Homo sapiens
Category: Disease

Summary:
Cardiolipin (CL) is an important component of the inner mitochondrial membrane where it constitutes about 20% of the total lipid composition. It is essential for the optimal function of numerous enzymes that are involved in mitochondrial energy metabolism. (Wikipedia) Cardiolipin biosynthesis occurs mainly in the mitochondria, but there also exists an alternative synthesis route for CDP-diacylglycerol that takes place in the endoplasmic reticulum. This second route may supplement this pathway. All membrane-localized enzymes are coloured dark green in the image. First, dihydroxyacetone phosphate (or glycerone phosphate) from glycolysis is used by the cytosolic enzyme glycerol-3-phosphate dehydrogenase [NAD(+)] to synthesize sn-glycerol 3-phosphate. Second, the mitochondrial outer membrane enzyme glycerol-3-phosphate acyltransferase esterifies an acyl-group to the sn-1 position of sn-glycerol 3-phosphate to form 1-acyl-sn-glycerol 3-phosphate (lysophosphatidic acid or LPA). Third, the enzyme 1-acyl-sn-glycerol-3-phosphate acyltransferase converts LPA into phosphatidic acid (PA or 1,2-diacyl-sn-glycerol 3-phosphate) by esterifying an acyl-group to the sn-2 position of the glycerol backbone. PA is then transferred to the inner mitochondrial membrane to continue cardiolipin synthesis. Fourth, magnesium-dependent phosphatidate cytidylyltransferase catalyzes the conversion of PA into CDP-diacylglycerol. Fifth, CDP-diacylglycerol--glycerol-3-phosphate 3-phosphatidyltransferase synthesizes phosphatidylglycerophosphate (PGP). Sixth, phosphatidylglycerophosphatase and protein-tyrosine phosphatase dephosphorylates PGP to form phosphatidylglycerol (PG). Last, cardiolipin synthase catalyzes the synthesis of cardiolipin by transferring a phosphatidyl group from a second CDP-diacylglycerol to PG. It requires a divalent metal cation cofactor. Newly synthesized cardiolipins undergo remodeling, a process carried out by the enzyme tafazzin. A mutated tafazzin gene disrupts this post-synthetic remodeling and causes Barth syndrome (BTHS), an X-linked human disease (PMID: 16973164). BTHS patients seem to lack acyl specificity and consequently, many potential cardiolipin species can exist (PMID: 16226238).

Proteins:
Phosphatidate cytidylyltransferase 2 (CDS2, O95674); Cardiolipin synthase (CRLS1, Q9UJA2); CDP-diacylglycerol--glycerol-3-phosphate 3-phosphatidyltransferase, mitochondrial (PGS1, Q32NB8); Glycerol-3-phosphate acyltransferase 1, mitochondrial (GPAM, Q9HCL2); Glycerol-3-phosphate dehydrogenase [NAD(+)], cytoplasmic (GPD1, P21695); Phosphatidylglycerophosphatase and protein-tyrosine phosphatase 1 (PTPMT1, Q8WUK0); 1-acyl-sn-glycerol-3-phosphate acyltransferase epsilon (AGPAT5, Q9NUQ2)

Metabolites:
Anteisopentadecanoyl-CoA; CDP-DG(i-12:0/a-15:0); CDP-DG(i-22:0/i-17:0); CL(i-12:0/a-15:0/i-22:0/i-17:0); Coenzyme A; Cytidine monophosphate; Cytidine triphosphate; Dihydroxyacetone phosphate; Glycerol 3-phosphate; Hydrogen Ion; Isododecanoyl-CoA; LPA(i-12:0/0:0); NAD; NADH; PA(i-12:0/a-15:0); PG(i-12:0/a-15:0); PGP(i-12:0/a-15:0); Phosphate; Pyrophosphate; Water

Reactions and transport:
1. NADH + Dihydroxyacetone phosphate + Hydrogen Ion => NAD + Glycerol 3-phosphate; enzyme: Glycerol-3-phosphate dehydrogenase [NAD(+)], cytoplasmic (GPD1)
2. Isododecanoyl-CoA + Glycerol 3-phosphate => Coenzyme A + LPA(i-12:0/0:0); enzyme: Glycerol-3-phosphate acyltransferase 1, mitochondrial (GPAM)
3. LPA(i-12:0/0:0) + Anteisopentadecanoyl-CoA => Coenzyme A + PA(i-12:0/a-15:0); enzyme: 1-acyl-sn-glycerol-3-phosphate acyltransferase epsilon (AGPAT5)
4. Cytidine triphosphate + PA(i-12:0/a-15:0) => CDP-DG(i-12:0/a-15:0) + Pyrophosphate; enzyme: Phosphatidate cytidylyltransferase 2 (CDS2); EC 2.7.7.41
5. CDP-DG(i-12:0/a-15:0) + Glycerol 3-phosphate => Cytidine monophosphate + PGP(i-12:0/a-15:0); enzyme: CDP-diacylglycerol--glycerol-3-phosphate 3-phosphatidyltransferase, mitochondrial (PGS1); EC 2.7.8.5
6. Water + PGP(i-12:0/a-15:0) => PG(i-12:0/a-15:0) + Phosphate; enzyme: Phosphatidylglycerophosphatase and protein-tyrosine phosphatase 1 (PTPMT1)
7. CDP-DG(i-22:0/i-17:0) + PG(i-12:0/a-15:0) => Cytidine monophosphate + CL(i-12:0/a-15:0/i-22:0/i-17:0); enzyme: Cardiolipin synthase (CRLS1)

Linked pathways:
Glycolysis via Dihydroxyacetone phosphate

References:
PMID 16678169, PMID 21173190, PMID 22409430, PMID 18238778, PMID 16460752, PMID 24549054, PMID 7772607, PMID 14702039, PMID 17974005